Xylella fastidiosa 9a5c (ModelSEED/ProjectNotebooks): Folate biosynthesis
Organism: Xylella fastidiosa 9a5c
13 reactions and 12 genes.
The model file names no subsystems; reactions are grouped by the subsystem or pathway that their identifiers have in BiGG, VMH, KEGG or MetaCyc, so a group may be only a fragment of its pathway.

- GTP + H2O → Formamidopyrimidine nucleoside triphosphate in the cytosol. GTP 7,8-8,9-dihydrolase (EC 3.5.4.16), encoded by peg_1972 or peg_2082.
- Formamidopyrimidine nucleoside triphosphate + H2O ⇌ H+ + 2,5-Diaminopyrimidine nucleoside triphosphate + Formate in the cytosol. Formamidopyrimidine nucleoside triphosphate 7,8-8,9-dihydrolase (EC 3.5.4.16), encoded by peg_1972 or peg_2082.
- 2,5-Diaminopyrimidine nucleoside triphosphate ⇌ 2,5-Diamino-6-(5'-triphosphoryl-3',4'-trihydroxy-2'-oxopentyl)- amino-4-oxopyrimidine in the cytosol. GTP 7,8-8,9-dihydrolase (EC 3.5.4.16), encoded by peg_1972 or peg_2082.
- 2,5-Diamino-6-(5'-triphosphoryl-3',4'-trihydroxy-2'-oxopentyl)- amino-4-oxopyrimidine → H2O + 7,8-Dihydroneopterin 3'-triphosphate in the cytosol. 2-Amino-4-hydroxy-6-(erythro-1,2,3-trihydroxypropyl) (EC 3.5.4.16), encoded by peg_1972 or peg_2082.
- 3 H2O + 7,8-Dihydroneopterin 3'-triphosphate → 3 Phosphate + Dihydroneopterin + 3 H+ in the cytosol. 2-Amino-4-hydroxy-6-(erythro-1,2,3-trihydroxypropyl) (EC 3.1.3.1), encoded by peg_654.
- Dihydroneopterin ⇌ 6-hydroxymethyl dihydropterin + Glycolaldehyde in the cytosol. 2-Amino-4-hydroxy-6-(D-erythro-1,2,3-trihydroxypropyl)-7,8- (EC 4.1.2.25), encoded by peg_433.
- 6-hydroxymethyl dihydropterin + ATP ⇌ AMP + 2-Amino-4-hydroxy-6-hydroxymethyl-7-8-dihydropteridinediphosphate in the cytosol. ATP:2-amino-4-hydroxy-6-hydroxymethyl-7,8-dihydropteridine (EC 2.7.6.3), encoded by peg_1452 or peg_228.
- 2-Amino-4-hydroxy-6-hydroxymethyl-7-8-dihydropteridinediphosphate + ABEE → PPi + Dihydropteroate in the cytosol. 2-Amino-4-hydroxy-6-hydroxymethyl-7,8-dihydropteridine- (EC 2.5.1.15), encoded by peg_91.
- Dihydropteroate + ATP + L-Glutamate → Phosphate + H+ + ADP + Dihydrofolate in the cytosol. 7,8-dihydropteroate:L-glutamate ligase (ADP-forming) (EC 6.3.2.12, 6.3.2.17), encoded by peg_1935.
- 6-hydroxymethyl dihydropterin + ABEE ⇌ H2O + Dihydropteroate in the cytosol. 2-Amino-4-hydroxy-6-hydroxymethyl-7,8-dihydropteridine:4- (EC 2.5.1.15), encoded by peg_91.
- L-Glutamine + Chorismate ⇌ L-Glutamate + ADC in the cytosol. chorismate:L-glutamine aminotransferase (EC 2.6.1.85), encoded by peg_671 or peg_211 or peg_1908.
- Tetrahydrofolate + ATP + L-Glutamate → Phosphate + THF-L-glutamate + H+ + ADP in the cytosol. Tetrahydrofolate:L-glutamate gamma-ligase (ADP-forming) (EC 6.3.2.17), encoded by peg_1935.
- ADC → Pyruvate + H+ + ABEE in the cytosol. 4-amino-4-deoxychorismate pyruvate-lyase (EC 4.1.3.38), encoded by peg_75.